# Cardiolipin Biosynthesis CL(8:0/18:2(9Z,11Z)/i-21:0/i-24:0) (SMP0241931)

Organism: Homo sapiens
Category: Metabolite Pathway / Metabolic

## Summary
Cardiolipin (CL) is an important component of the inner mitochondrial membrane where it constitutes about 20% of the total lipid composition. It is essential for the optimal function of numerous enzymes that are involved in mitochondrial energy metabolism (Wikipedia). Cardiolipin biosynthesis occurs mainly in the mitochondria, but there also exists an alternative synthesis route for CDP-diacylglycerol that takes place in the endoplasmic reticulum. This second route may supplement this pathway. All membrane-localized enzymes are coloured dark green in the image. First, dihydroxyacetone phosphate (or glycerone phosphate) from glycolysis is used by the cytosolic enzyme glycerol-3-phosphate dehydrogenase [NAD(+)] to synthesize sn-glycerol 3-phosphate. Second, the mitochondrial outer membrane enzyme glycerol-3-phosphate acyltransferase esterifies an acyl-group to the sn-1 position of sn-glycerol 3-phosphate to form 1-acyl-sn-glycerol 3-phosphate (lysophosphatidic acid or LPA). Third, the enzyme 1-acyl-sn-glycerol-3-phosphate acyltransferase converts LPA into phosphatidic acid (PA or 1,2-diacyl-sn-glycerol 3-phosphate) by esterifying an acyl-group to the sn-2 position of the glycerol backbone. PA is then transferred to the inner mitochondrial membrane to continue cardiolipin synthesis. Fourth, magnesium-dependent phosphatidate cytidylyltransferase catalyzes the conversion of PA into CDP-diacylglycerol. Fifth, CDP-diacylglycerol--glycerol-3-phosphate 3-phosphatidyltransferase synthesizes phosphatidylglycerophosphate (PGP). Sixth, phosphatidylglycerophosphatase and protein-tyrosine phosphatase dephosphorylates PGP to form phosphatidylglycerol (PG). Last, cardiolipin synthase catalyzes the synthesis of cardiolipin by transferring a phosphatidyl group from a second CDP-diacylglycerol to PG. It requires a divalent metal cation cofactor.

## Proteins
Glycerol-3-phosphate dehydrogenase [NAD(+)], cytoplasmic (GPD1, P21695); 1-Acyl-sn-glycerol-3-phosphate acyltransferase epsilon (AGPAT5, Q9NUQ2); Phosphatidate cytidylyltransferase 2 (CDS2, O95674); CDP-diacylglycerol--glycerol-3-phosphate 3-phosphatidyltransferase, mitochondrial (PGS1, Q32NB8); Phosphatidylglycerophosphatase and protein-tyrosine phosphatase 1 (PTPMT1, Q8WUK0); Cardiolipin synthase (CRLS1, Q9UJA2); Glycerol-3-phosphate acyltransferase

## Genes in the diagram
GPAM

## Metabolites
(9Z,11Z)-Octadecadienoyl-CoA; CDP-DG(i-21:0/i-24:0); Coenzyme A; Cytidine monophosphate; Cytidine triphosphate; Dihydroxyacetone phosphate; Glycerol 3-phosphate; Hydrogen Ion; LysoPA(8:0/0:0); NAD; NADH; Octanoyl-CoA; PG(16:0/16:0); Phosphate; Pyrophosphate; Water

## Reactions among these elements
1. Dihydroxyacetone phosphate + NADH => Glycerol 3-phosphate + NAD; enzyme: Glycerol-3-phosphate dehydrogenase [NAD(+)], cytoplasmic (GPD1)
2. Octanoyl-CoA + Glycerol 3-phosphate => Coenzyme A + LysoPA(8:0/0:0); enzyme: Glycerol-3-phosphate acyltransferase (GPAM)

## References
PMID 16678169, PMID 21173190, PMID 22409430, PMID 16460752, PMID 24549054, PMID 7772607, PMID 14702039, PMID 17974005